long-chain fatty acid activation in an organism or community that the file does not name
Subsystem of SRR22360821_bin.11 (ParkinsonLab/Chicken_microbiome), a genome-scale metabolic model of an organism or community that the file does not name. It holds 33 reactions and 1 gene.

- ATP + CoA + Butyrate => H+ + PPi + AMP + Butyryl-CoA in the cytosol. Butanoate:CoA ligase (AMP-forming) (EC 6.2.1.2, 6.2.1.3), encoded by k141_83439_4076_2406. KEGG R01176; MetaNetX MNXR106852.
- ATP + CoA + Palmitate => H+ + PPi + AMP + Palmitoyl-CoA in the cytosol. Palmitate:CoA ligase (AMP-forming) (EC 6.2.1.2, 6.2.1.3), encoded by k141_83439_4076_2406. KEGG R01280; MetaNetX MNXR99153.
- ATP + CoA + fa1 => PPi + AMP + fa1coa in the cytosol. FACOAL140(ISO) (EC 6.2.1.2, 6.2.1.3), encoded by k141_83439_4076_2406.
- ATP + CoA + fa4 => PPi + AMP + fa4coa in the cytosol. FACOAL150(anteiso) (EC 6.2.1.2, 6.2.1.3), encoded by k141_83439_4076_2406.
- ATP + CoA + fa3 => PPi + AMP + fa3coa in the cytosol. FACOAL150(ISO) (EC 6.2.1.2, 6.2.1.3), encoded by k141_83439_4076_2406.
- ATP + CoA + fa6 => PPi + AMP + fa6coa in the cytosol. FACOAL160(ISO) (EC 6.2.1.2, 6.2.1.3), encoded by k141_83439_4076_2406.
- ATP + CoA + fa12 => PPi + AMP + fa12coa in the cytosol. FACOAL170(anteiso) (EC 6.2.1.2, 6.2.1.3), encoded by k141_83439_4076_2406.
- ATP + CoA + fa11 => PPi + AMP + fa11coa in the cytosol. FACOAL170(ISO) (EC 6.2.1.2, 6.2.1.3), encoded by k141_83439_4076_2406.
- ATP + CoA + Myristic acid => H+ + PPi + AMP + Myristoyl-CoA in the cytosol. acyl-coenzyme A ligase (EC 6.2.1.2, 6.2.1.3), encoded by k141_83439_4076_2406.
- ATP [cytosol] + CoA [cytosol] + H+ [extracellular space] + Decanoate [extracellular space] => 2 H+ [cytosol] + PPi [cytosol] + AMP [cytosol] + Decanoyl-CoA [cytosol]. fatty-acid-CoA ligase (decanoate transport via vectoral Co-A coupling) (EC 6.2.1.2, 6.2.1.3), encoded by k141_83439_4076_2406.
- ATP [cytosol] + CoA [cytosol] + H+ [extracellular space] + ddca [extracellular space] => 2 H+ [cytosol] + PPi [cytosol] + AMP [cytosol] + Lauroyl-CoA [cytosol]. fatty-acid-CoA ligase (dodecanoate transport via vectoral Co-A coupling) (EC 6.2.1.2, 6.2.1.3), encoded by k141_83439_4076_2406.
- ATP [cytosol] + CoA [cytosol] + H+ [extracellular space] + Myristic acid [extracellular space] => 2 H+ [cytosol] + PPi [cytosol] + AMP [cytosol] + Myristoyl-CoA [cytosol]. fatty-acid-CoA ligase (tetradecanoate transport via vectoral Co-A coupling) (EC 6.2.1.2, 6.2.1.3), encoded by k141_83439_4076_2406.
- ATP [cytosol] + CoA [cytosol] + H+ [extracellular space] + tetradecenoate [extracellular space] => H+ [cytosol] + PPi [cytosol] + AMP [cytosol] + Tetradecenoyl-CoA [cytosol]. fatty-acid-CoA ligase (tetradecenoate transport via vectoral Co-A coupling) (EC 6.2.1.2, 6.2.1.3), encoded by k141_83439_4076_2406.
- ATP [cytosol] + CoA [cytosol] + H+ [extracellular space] + Palmitate [extracellular space] => 2 H+ [cytosol] + PPi [cytosol] + AMP [cytosol] + Palmitoyl-CoA [cytosol]. fatty-acid-CoA ligase (hexadecanoate transport via vectoral Co-A coupling) (EC 6.2.1.2, 6.2.1.3), encoded by k141_83439_4076_2406.
- ATP [cytosol] + CoA [cytosol] + H+ [extracellular space] + hexadecenoate [extracellular space] => H+ [cytosol] + PPi [cytosol] + AMP [cytosol] + Hexadecenoyl-CoA [cytosol]. fatty-acid-CoA ligase (hexadecenoate transport via vectoral Co-A coupling) (EC 6.2.1.2, 6.2.1.3), encoded by k141_83439_4076_2406.
- ATP [cytosol] + CoA [cytosol] + H+ [extracellular space] + ocdca [extracellular space] => 2 H+ [cytosol] + PPi [cytosol] + AMP [cytosol] + strcoa [cytosol]. fatty-acid-CoA ligase (octadecanoate transport via vectoral Co-A coupling) (EC 6.2.1.2, 6.2.1.3), encoded by k141_83439_4076_2406.
- ATP [cytosol] + CoA [cytosol] + H+ [extracellular space] + octadecenoate [extracellular space] => H+ [cytosol] + PPi [cytosol] + AMP [cytosol] + Octadecenoyl-CoA [cytosol]. fatty-acid-CoA ligase (octadecenoate transport via vectoral Co-A coupling) (EC 6.2.1.2, 6.2.1.3), encoded by k141_83439_4076_2406.
- ATP [cytosol] + CoA [cytosol] + H+ [extracellular space] + Hexanoate [extracellular space] => 2 H+ [cytosol] + PPi [cytosol] + AMP [cytosol] + Hexanoyl-CoA [cytosol]. fatty-acid-CoA ligase (hexanoate transport via vectoral Co-A coupling) (EC 6.2.1.2, 6.2.1.3), encoded by k141_83439_4076_2406.
- ATP [cytosol] + CoA [cytosol] + H+ [extracellular space] + octanoate [extracellular space] => 2 H+ [cytosol] + PPi [cytosol] + AMP [cytosol] + Octanoyl-CoA [cytosol]. fatty-acid-CoA ligase (octanoate transport via vectoral Co-A coupling) (EC 6.2.1.2, 6.2.1.3), encoded by k141_83439_4076_2406.
- ATP + CoA + octanoate => H+ + PPi + AMP + Octanoyl-CoA in the cytosol. octanoyl-CoA ligase (EC 6.2.1.2, 6.2.1.3), encoded by k141_83439_4076_2406. MetaNetX MNXR99205.
- ATP + CoA + octadecynoate => PPi + AMP + Octadecynoyl-CoA in the cytosol. fatty-acid--CoA ligase (octadecynoate) (EC 6.2.1.2, 6.2.1.3), encoded by k141_83439_4076_2406.
- ATP + CoA + ocdca => H+ + PPi + AMP + strcoa in the cytosol. acyl-coenzyme A ligase (EC 6.2.1.2, 6.2.1.3), encoded by k141_83439_4076_2406. MetaNetX MNXR99164.
- ATP + CoA + ddca => H+ + PPi + AMP + Lauroyl-CoA in the cytosol. acyl-coenzyme A ligase (EC 6.2.1.2, 6.2.1.3), encoded by k141_83439_4076_2406. MetaNetX MNXR120051.
- ATP + CoA + Decanoate => H+ + PPi + AMP + Decanoyl-CoA in the cytosol. fatty-acid--CoA ligase (decanoate), peroxisomal (EC 6.2.1.2, 6.2.1.3), encoded by k141_83439_4076_2406. MetaNetX MNXR118203.
- ATP + CoA + Fatty acid (Iso-C16:1) <=> H+ + PPi + AMP + Iso-C16:1 CoA in the cytosol. fatty-acid--CoA ligase (Iso-C16:1) (EC 6.2.1.2, 6.2.1.3), encoded by k141_83439_4076_2406.
- ATP + CoA + Fatty acid (Anteiso-C17:1) <=> H+ + PPi + AMP + Anteiso-C17:1 CoA in the cytosol. fatty-acid--CoA ligase (anteiso-C17:1) (EC 6.2.1.2, 6.2.1.3), encoded by k141_83439_4076_2406.
- ATP + CoA + Fatty acid (Iso-C17:1) <=> H+ + PPi + AMP + Iso-C17:1 CoA in the cytosol. fatty-acid--CoA ligase (Iso-C17:1) (EC 6.2.1.2, 6.2.1.3), encoded by k141_83439_4076_2406.
- ATP + CoA + fa1 => PPi + AMP + Iso-C14:0 CoA in the cytosol. fatty-acid--CoA ligase (Iso-C14:0) (EC 6.2.1.2, 6.2.1.3), encoded by k141_83439_4076_2406.
- ATP + CoA + fa4 => PPi + AMP + Anteiso-C15:0 CoA in the cytosol. fatty-acid--CoA ligase (anteiso-C15:0) (EC 6.2.1.2, 6.2.1.3), encoded by k141_83439_4076_2406.
- ATP + CoA + fa3 => PPi + AMP + Iso-C15:0 CoA in the cytosol. fatty-acid--CoA ligase (Iso-C15:0) (EC 6.2.1.2, 6.2.1.3), encoded by k141_83439_4076_2406.
- ATP + CoA + fa6 => PPi + AMP + Iso-C16:0 CoA in the cytosol. fatty-acid--CoA ligase (Iso-C16:0) (EC 6.2.1.2, 6.2.1.3), encoded by k141_83439_4076_2406.
- ATP + CoA + fa11 => PPi + AMP + Iso-C17:0 CoA in the cytosol. fatty-acid--CoA ligase (Iso-C17:0) (EC 6.2.1.2, 6.2.1.3), encoded by k141_83439_4076_2406.
- ATP + CoA + Oleate => H+ + PPi + AMP + cis-octadec-9-enoyl-coa in the cytosol. acyl coa transferase (c18:1(c9)) (EC 6.2.1.2, 6.2.1.3), encoded by k141_83439_4076_2406. MetaNetX MNXR122919.